AGORA2 Clostridium ramosum VPI 0427 DSM 1402: Valine, leucine, and isoleucine metabolism
Organism: Clostridium ramosum VPI 0427 DSM 1402
20 reactions and 13 genes.

1. dihydroxy-acid dehydratase (2,3-dihydroxy-3-methylbutanoate), EC 4.2.1.9
   (R)-2,3-Dihydroxy-3-methylbutanoate -> 3-methyl-2-oxobutanoate + Water  (cytosol)
   Genes: 445974.6.2092.peg or 445974.6.3039.peg
   MetaNetX MNXR68691

2. 3-methyl-2-oxobutanoate synthase, EC 2.3.3.13, 4.1.3.12
   3-Carboxy-3-hydroxy-4-methylpentanoate + Coenzyme A + proton <-> 3-methyl-2-oxobutanoate + Acetyl-CoA + Water  (cytosol)
   Genes: 445974.6.3033.peg
   MetaNetX MNXR3135

3. Valine Transaminase, EC 2.6.1.42, 2.6.1.6
   2-Oxoglutarate + L-valine <-> 3-methyl-2-oxobutanoate + L-glutamate  (cytosol)
   Genes: 445974.6.1927_18.peg
   KEGG R01214; MetaNetX MNXR96230

4. Isoleucine Transaminase, EC 2.6.1.42
   2-Oxoglutarate + L-isoleucine <-> 3-methyl-2-oxopentanoate + L-glutamate  (cytosol)
   Genes: 445974.6.1927_18.peg
   Rhea 24804; KEGG R02199; MetaNetX MNXR96228

5. Leucine Transaminase, EC 2.6.1.42, 2.6.1.6, 2.6.1.67
   2-Oxoglutarate + L-leucine <-> 4-methyl-2-oxopentanoate + L-glutamate  (cytosol)
   Genes: 445974.6.1927_18.peg
   Rhea 18324; KEGG R01090; MetaNetX MNXR96229

6. (2R,3S)-3-methylmalate:NAD+ oxidoreductase
   D-erythro-3-Methylmalate + Nicotinamide adenine dinucleotide -> 2-Oxobutanoate + Carbon dioxide + Nicotinamide adenine dinucleotide - reduced  (cytosol)
   Genes: 445974.6.3038.peg

7. (S)-2-Aceto-2-hydroxybutanoate pyruvate-lyase (carboxylating), EC 2.2.1.6
   2-Oxobutanoate + Hydroxy ethyl Thiamin diphosphate <-> (S)-2-Aceto-2-hydroxybutanoate + Thiamine diphosphate  (cytosol)
   Genes: 445974.6.3034_7.peg or 445974.6.3040_6.peg
   MetaNetX MNXR79679

8. (S)-2-Aceto-2-hydroxybutanoate isomerase, EC 1.1.1.86, 5.4.99.3
   (S)-2-Aceto-2-hydroxybutanoate <-> (R)-3-Hydroxy-3-methyl-2-oxopentanoate  (cytosol)
   Genes: 445974.6.peg.3035
   MetaNetX MNXR76597

9. (R)-2,3-Dihydroxy-3-methylpentanoate:NADP+ oxidoreductase, EC 1.1.1.86
   (R)-2,3-Dihydroxy-3-methylpentanoate + Nicotinamide adenine dinucleotide phosphate <-> (R)-3-Hydroxy-3-methyl-2-oxopentanoate + proton + Nicotinamide adenine dinucleotide phosphate - reduced  (cytosol)
   Genes: 445974.6.peg.3035
   MetaNetX MNXR83171

10. ketol-acid reductoisomerase (2-Acetolactate), EC 1.1.1.86
   (S)-2-Aceto-2-hydroxybutanoate + proton + Nicotinamide adenine dinucleotide phosphate - reduced <-> (R)-2,3-Dihydroxy-3-methylpentanoate + Nicotinamide adenine dinucleotide phosphate  (cytosol)
   Genes: 445974.6.3035.peg

11. Dihydroxy-acid dehydratase (2,3-dihydroxy-3-methylpentanoate), EC 4.2.1.9
   (R)-2,3-Dihydroxy-3-methylpentanoate -> 3-methyl-2-oxopentanoate + Water  (cytosol)
   Genes: 445974.6.2092.peg or 445974.6.3039.peg
   MetaNetX MNXR79704

12. pyruvatethiamin diphosphate acetaldehydetransferase, EC 2.2.1.6
   proton + Pyruvate + Thiamine diphosphate -> Carbon dioxide + Hydroxy ethyl Thiamin diphosphate  (cytosol)
   Genes: 445974.6.peg.3034 and 445974.6.peg.3040
   MetaNetX MNXR73600

13. 2-Acetolactate pyruvate-lyase (carboxylating), EC 2.2.1.6
   (S)-2-Acetolactate + Thiamine diphosphate <-> Hydroxy ethyl Thiamin diphosphate + Pyruvate  (cytosol)
   Genes: 445974.6.3034_7.peg or 445974.6.3040_6.peg
   MetaNetX MNXR70454

14. 3-isopropylmalate dehydrogenase (EC 1.1.1.85)
   3-Carboxy-2-hydroxy-4-methylpentanoate + Nicotinamide adenine dinucleotide <-> 3-Carboxy-4-methyl-2-oxopentanoate + proton + Nicotinamide adenine dinucleotide - reduced  (cytosol)
   Genes: 445974.6.3038.peg
   MetaNetX MNXR3132

15. 2-Oxo-4-methyl-3-carboxypentanoate decarboxylation, EC 1.1.1.85
   3-Carboxy-4-methyl-2-oxopentanoate + proton -> 4-methyl-2-oxopentanoate + Carbon dioxide  (cytosol)
   MetaNetX MNXR3962

16. 3-isopropylmalate dehydratase, EC 4.2.1.33
   3-Carboxy-2-hydroxy-4-methylpentanoate <-> 2-Isopropylmaleate + Water  (cytosol)
   Genes: 445974.6.3036_15.peg or 445974.6.3037_16.peg
   MetaNetX MNXR3134

17. 2-isopropylmalate hydratase, EC 4.2.1.33
   2-Isopropylmaleate + Water <-> 3-Carboxy-3-hydroxy-4-methylpentanoate  (cytosol)
   Genes: 445974.6.3036_15.peg or 445974.6.3037_16.peg
   MetaNetX MNXR3133

18. ketol-acid reductoisomerase (2,3-dihydroxy-3-methylbutanoate), EC 1.1.1.86
   (R)-2,3-Dihydroxy-3-methylbutanoate + Nicotinamide adenine dinucleotide phosphate <-> (S)-2-Acetolactate + proton + Nicotinamide adenine dinucleotide phosphate - reduced  (cytosol)
   Genes: 445974.6.3035.peg
   MetaNetX MNXR69294

19. (S)-2-Acetolactate isomerase, EC 5.4.99.3, 1.1.1.86
   (S)-2-Acetolactate <-> 2-Oxo-3-hydroxyisovalerate  (cytosol)
   Genes: 445974.6.3035.peg
   MetaNetX MNXR74397

20. ketol-acid reductoisomerase (2,3-dihydroxy-3-methylbutanoate), EC 1.1.1.86
   (R)-2,3-Dihydroxy-3-methylbutanoate + Nicotinamide adenine dinucleotide phosphate <-> 2-Oxo-3-hydroxyisovalerate + proton + Nicotinamide adenine dinucleotide phosphate - reduced  (cytosol)
   Genes: 445974.6.3035.peg
   MetaNetX MNXR74267

Genes: 445974.6.peg.3035, 445974.6.3033.peg, 445974.6.3034_7.peg, 445974.6.3040_6.peg, 445974.6.peg.3034, 445974.6.peg.3040, 445974.6.3035.peg, 445974.6.2092.peg, 445974.6.3039.peg, 445974.6.1927_18.peg, 445974.6.3038.peg, 445974.6.3036_15.peg, 445974.6.3037_16.peg